Tyrosine metabolism in Mesorhizobium australicum (strain LMG 24608 / HAMBI 3006 / WSM2073)
Subsystem of Path2Models BMID000000142182, a genome-scale metabolic model of Mesorhizobium australicum (strain LMG 24608 / HAMBI 3006 / WSM2073). It holds 18 reactions and 17 genes.
The model assigns no subsystems; reactions are grouped by the KEGG pathway of their KEGG reaction, so a group may be only a fragment of its pathway. Arrows are two-way because the pipeline did not curate directions.

- 2 H(+) + succinate(2-) + NADPH <=> 4-oxobutanoate + H2O + NADP(+) in the intracellular. Succinate-semialdehyde:NADP+ oxidoreductase (EC 1.2.1.16, 1.2.1.79), encoded by MESAU_RS18005 [Mesau_03696] or MESAU_RS26865 [Mesau_05506] or MESAU_RS27870 [Mesau_05717] or MESAU_RS27950 [Mesau_05736].
- 2 H(+) + NADH(2-) + succinate(2-) <=> 4-oxobutanoate + H2O + NAD(+) in the intracellular. Succinate-semialdehyde:NAD+ oxidoreductase (EC 1.2.1.16, 1.2.1.24), encoded by MESAU_RS18005 [Mesau_03696] or MESAU_RS26865 [Mesau_05506] or MESAU_RS27870 [Mesau_05717] or MESAU_RS27950 [Mesau_05736].
- 3,4-dihydroxyphenylethyleneglycol + NAD(+) <=> H(+) + NADH(2-) + 3,4-dihydroxymandelaldehyde in the intracellular. 3,4-dihydroxyphenylethyleneglycol:NAD+ oxidoreductase (EC 1.1.1.1), encoded by MESAU_RS04720 [Mesau_00958] or MESAU_RS18725 [Mesau_03844].
- H(+) + H2O + dioxygen + noradrenaline <=> H(+) + NH4(+) + 3,4-dihydroxymandelaldehyde + hydrogen peroxide in the intracellular. 4-[(1R)-2-Amino-1-hydroxyethyl]-1,2-benzenediol:oxygen oxidoreductase(deaminating)(flavin-containing) (EC 1.4.3.4), encoded by MESAU_RS07320 [Mesau_01489].
- H2O + R-adrenaline + dioxygen <=> 3,4-dihydroxymandelaldehyde + hydrogen peroxide + methylammonium in the intracellular. 4-[(1R)-1-Hydroxy-2-(methylamino)ethyl]-1,2-benzenediol:oxygen oxidoreductase(deaminating)(flavin-containing) (EC 1.4.3.4), encoded by MESAU_RS07320 [Mesau_01489].
- H(+) + H2O + dioxygen + Metanephrine <=> H(+) + 3-methoxy-4-hydroxyphenylglycolaldehyde + hydrogen peroxide + methylammonium in the intracellular. L-Metanephrine:oxygen oxidoreductase (deaminating) (flavin-containing) (EC 1.4.3.4), encoded by MESAU_RS07320 [Mesau_01489].
- H2O + dioxygen + L-Normetanephrine <=> NH4(+) + 3-methoxy-4-hydroxyphenylglycolaldehyde + hydrogen peroxide in the intracellular. L-Normetanephrine:oxygen oxidoreductase (deaminating) (copper-containing) (EC 1.4.3.4), encoded by MESAU_RS07320 [Mesau_01489].
- H2O + dopamine + dioxygen <=> 3,4-dihydroxyphenylacetaldehyde + NH4(+) + hydrogen peroxide in the intracellular. 4-(2-Aminoethyl)-1,2-benzenediol:oxygen oxidoreductase(deaminating)(flavin-containing) (EC 1.4.3.21, 1.4.3.4, 1.4.3.6, 1.4.9.2), encoded by MESAU_RS07320 [Mesau_01489].
- H2O + 3-methoxytyramine + dioxygen <=> NH4(+) + hydrogen peroxide + (4-hydroxy-3-methoxyphenyl)acetaldehyde in the intracellular. 3-Methoxytyramine:oxygen oxidoreductase (deaminating) (copper-containing) (EC 1.4.3.4), encoded by MESAU_RS07320 [Mesau_01489].
- H2O + dioxygen + tyramine <=> NH4(+) + hydrogen peroxide + (4-hydroxyphenyl)acetaldehyde in the intracellular. Tyramine:oxygen oxidoreductase(deaminating)(flavin-containing) (EC 1.4.3.21, 1.4.3.22, 1.4.3.4, 1.4.3.6, 1.4.9.2), encoded by MESAU_RS07320 [Mesau_01489].
- H(+) + H2O + dioxygen + L-tyrosine zwitterion <=> H(+) + NH4(+) + 3-(4-hydroxyphenyl)pyruvate + hydrogen peroxide in the intracellular. L-Tyrosine:oxygen oxidoreductase (deaminating) (EC 1.4.3.2), encoded by hisC [Mesau_01593] or MESAU_RS11255 [Mesau_02287] or MESAU_RS20290 [Mesau_04160] or MESAU_RS23905 [Mesau_04902].
- CO(2) + homogentisate <=> 3-(4-hydroxyphenyl)pyruvate + dioxygen in the intracellular. 4-Hydroxyphenylpyruvate:oxygen oxidoreductase (hydroxylating,decarboxylating) (EC 1.13.11.27), encoded by hppD [Mesau_04607].
- 2-oxoglutarate + L-tyrosine zwitterion <=> 3-(4-hydroxyphenyl)pyruvate + L-glutamate in the intracellular. L-tyrosine:2-oxoglutarate aminotransferase (EC 2.6.1.1, 2.6.1.5, 2.6.1.57, 2.6.1.9), encoded by MESAU_RS11255 [Mesau_02287] or hisC [Mesau_01593] or MESAU_RS23905 [Mesau_04902] or MESAU_RS20290 [Mesau_04160].
- pyruvate + L-tyrosine zwitterion <=> 3-(4-hydroxyphenyl)pyruvate + L-alanine zwitterion in the intracellular. L-tyrosine:pyruvate aminotransferase (EC 2.6.1.58), encoded by hisC [Mesau_01593] or MESAU_RS11255 [Mesau_02287] or MESAU_RS20290 [Mesau_04160] or MESAU_RS23905 [Mesau_04902].
- H(+) + 4-maleylacetoacetate <=> homogentisate + dioxygen in the intracellular. Homogentisate:oxygen 1,2-oxidoreductase (decyclizing) (EC 1.13.11.5), encoded by hmgA [Mesau_04613].
- 4-oxobutanoate + pyruvate <=> 4-hydroxy-2-ketopimelate in the intracellular. 4-hydroxy-2-oxo-heptandioate succinate semialdehyde-lyase (pyruvate-forming) (EC 4.1.2.-, 4.1.2.n4), encoded by MESAU_RS00550 [Mesau_00111] or MESAU_RS21505 [Mesau_04409].
- H2O + 4-fumarylacetoacetate(2-) <=> H(+) + acetoacetate + fumarate(2-) in the intracellular. 4-fumarylacetoacetate fumarylhydrolase (EC 3.7.1.2), encoded by MESAU_RS22485 [Mesau_04611].
- H2O + 3-fumarylpyruvate <=> H(+) + pyruvate + fumarate(2-) in the intracellular. 3-fumarylpyruvate fumarylhydrolase (EC 3.7.1.-, 3.7.1.20, 3.7.1.5), encoded by MESAU_RS18135 [Mesau_03722].